Terpenoid backbone biosynthesis in Subdoligranulum variabile DSM 15176
Subsystem of Subdoligranulum_variabile_DSM_15176_fna_assembly_RAST_fbamodel_SEED_model (hzauzqy/Exogenous-Nutrients), a genome-scale metabolic model of Subdoligranulum variabile DSM 15176. It holds 10 reactions and 6 genes.
The model file names no subsystems; reactions are grouped by the subsystem or pathway that their identifiers have in BiGG, VMH, KEGG or MetaCyc, so a group may be only a fragment of its pathway.

1. 1-Deoxy-D-xylulose-5-phosphate isomeroreductase (rxn03958_c0), EC 1.1.1.267
   NADP + 2-C-methyl-D-erythritol4-phosphate <=> H+ + NADPH + 1-deoxy-D-xylulose5-phosphate  (cytosol_0)
   Genes: COBRAProtein275

2. 1-hydroxy-2-methyl-2-(E)-butenyl 4-diphosphate reductase (dmpp) (rxn08352_c0), EC 1.17.1.2
   H+ + NADH + 1-Hydroxy-2-methyl-2-butenyl 4-diphosphate => H2O + NAD + DMAPP  (cytosol_0)
   Genes: COBRAProtein465

3. Dimethylallyl-diphosphate:isopentenyl-diphosphate (rxn01213_c0), EC 2.5.1.1
   Isopentenyldiphosphate + DMAPP => PPi + H+ + Geranyldiphosphate  (cytosol_0)
   Genes: unknown gene

4. Geranyl-diphosphate:isopentenyl-diphosphate geranyltrans-transferase (rxn01466_c0), EC 2.5.1.10
   Isopentenyldiphosphate + Geranyldiphosphate => PPi + H+ + Farnesyldiphosphate  (cytosol_0)
   Genes: COBRAProtein616

5. (2E,6E)-farnesyl-diphosphate:isopentenyl-diphosphate farnesyltranstransferase (adding 4 isopentenyl units) (rxn16108_c0), EC 2.5.1.30
   4 Isopentenyldiphosphate + Farnesyldiphosphate => 4 PPi + 4 H+ + all-trans-Heptaprenyl diphosphate  (cytosol_0)
   Genes: COBRAProtein303

6. isopentenyl-diphosphate:NAD(P)+ oxidoreductase (rxn04113_c0), EC 1.17.1.2
   H+ + NADPH + 1-Hydroxy-2-methyl-2-butenyl 4-diphosphate => NADP + H2O + Isopentenyldiphosphate  (cytosol_0)
   Genes: COBRAProtein465

7. 2E 6E farnesyl diphosphate isopentenyl diphosphate cistransferase adding 8 isopentenyl units (rxn04308_c0), EC 2.5.1.31
   7 Isopentenyldiphosphate + trans,trans,cis-Geranylgeranyl diphosphate => 7 PPi + 7 H+ + Bactoprenyl diphosphate  (cytosol_0)
   Genes: unknown gene

8. CTP: 2-C-Methyl-D-erythritol 4-phosphate cytidylyltransferase (rxn03907_c0), EC 2.7.7.60
   CTP + 2-C-methyl-D-erythritol4-phosphate => PPi + 4--cytidine5-diphospho-2-C-methyl-D-erythritol  (cytosol_0)
   Genes: unknown gene

9. ATP 4 Cytidine 5 diphospho 2 C methyl D erythritol 2 phosphotransferase (rxn03908_c0), EC 2.7.1.148
   ATP + 4--cytidine5-diphospho-2-C-methyl-D-erythritol => H+ + ADP + 2-phospho-4--cytidine5-diphospho-2-C-methyl-D-erythritol  (cytosol_0)
   Genes: COBRAProtein368

10. 2 Phospho 4 cytidine 5 diphospho 2 C methyl D erythritol CMP lyase cyclizing (rxn03910_c0), EC 4.6.1.12
   2-phospho-4--cytidine5-diphospho-2-C-methyl-D-erythritol <=> CMP + 2-C-methyl-D-erythritol2-4-cyclodiphosphate  (cytosol_0)
   Genes: COBRAProtein341

Genes: COBRAProtein275, COBRAProtein341, COBRAProtein368, COBRAProtein465, COBRAProtein616, COBRAProtein303